One subsystem of BU (cumbof/muODE), a genome-scale metabolic model of an organism or community that the file does not name: 6 reactions and 2 genes.

1. 4-Coumarate:CoA ligase (AMP-forming), EC 6.2.1.12
   ATP + CoA + 4-Coumarate → H+ + AMP + PPi + 4-Coumaroyl-CoA  (cytosol)
   Genes: CP102263_1_782

2. Caffeate:CoA ligase (AMP-forming), EC 6.2.1.12
   ATP + CoA + Caffeate → H+ + AMP + PPi + Caffeoyl-CoA  (cytosol)
   Genes: CP102263_1_782

3. Ferulate:CoA ligase (AMP-forming), EC 6.2.1.34
   ATP + CoA + Ferulate → H+ + AMP + PPi + Feruloyl-CoA  (cytosol)
   Genes: CP102263_1_758 or CP102263_1_782

4. Sinapate:CoA ligase (AMP-forming), EC 6.2.1.12
   ATP + CoA + Sinapate → H+ + AMP + PPi + Sinapoyl-CoA  (cytosol)
   Genes: CP102263_1_782

5. trans-Cinnamate:CoA ligase (AMP-forming), EC 6.2.1.12
   ATP + CoA + (E)-Cinnamate → H+ + AMP + PPi + Cinnamoyl-CoA  (cytosol)
   Genes: CP102263_1_782

6. 4-coumarate:CoA ligase (AMP-forming), EC 6.2.1.12
   ATP + CoA + 5-Hydroxyferulate → AMP + PPi + 5-Hydroxyferuloyl-CoA  (cytosol)
   Genes: CP102263_1_782

Subsystem: 4-coumarate degradation (anaerobic)